Reactions with no subsystem in an organism or community that the file does not name (part 3 of 3)
Subsystem of HOT1A3_ProkkaAnnotation_gapfill_model_SEED_model (wosnat/HOT1A3-model), a genome-scale metabolic model of an organism or community that the file does not name. It holds 439 reactions and 247 genes.

- Phosphate + Nebularine ⇌ Purine + Ribose 1-phosphate in the cytosol_0. purine nucleoside phosphate ribosyltransferase (EC 2.4.2.1), encoded by ACZ81_RS05325.
- H2O + H+ + Amidines ⇌ NH3 + Amide in the cytosol_0. rxn07059 (EC 3.5.3.12, 3.5.3.13, 3.5.3.5), encoded by ACZ81_RS18155.
- O2 + 4 H+ + 4 Cytochrome c2+ → 2 H2O + 4 Cytochrome c3+ in the cytosol_0. Ferrocytochrome-c:oxygen oxidoreductase (EC 1.7.2.1, 1.9.3.1), encoded by ACZ81_RS19555 or ACZ81_RS19565 or ACZ81_RS10375.
- H2O2 + 2 H+ + 2 Cytochrome c2+ ⇌ 2 H2O + 2 Cytochrome c3+ in the cytosol_0. Ferrocytochrome-c:hydrogen-peroxide oxidoreductase (EC 1.11.1.5), encoded by ACZ81_RS04440.
- alpha-D-Hexose 1-phosphate ⇌ alpha-D-Hexose 6-phosphate in the cytosol_0. alpha-D-Hexose 1-phosphate 1,6-phosphomutase (EC 5.4.2.2), encoded by ACZ81_RS17260 or ACZ81_RS07420 or ACZ81_RS09755.
- HCN + Thioglycol ⇌ H+ + Ethanol + Thiocyanate in the cytosol_0. Mercaptoethanol:cyanide sulfurtransferase (EC 2.8.1.2), encoded by ACZ81_RS10460.
- ATP + CoA + fa12 → PPi + AMP + Anteiso-C17:0 CoA in the cytosol_0. fatty-acid--CoA ligase (anteiso-C17:0) (EC 6.2.1.3), encoded by ACZ81_RS03410 or ACZ81_RS11530 or ACZ81_RS12595.
- Malonyl-acyl-carrierprotein- + cis-dec-3-enoyl-[acyl-carrier protein] → CO2 + ACP + 3-oxo-cis-dodec-5-enoyl-[acyl-carrier protein] in the cytosol_0. 3-oxoacyl-[acyl-carrier-protein] synthase (n-C12:1) (EC 2.3.1.41), encoded by ACZ81_RS12335.
- NADPH + H+ + 3-oxo-cis-dodec-5-enoyl-[acyl-carrier protein] ⇌ NADP + (R)-3-hydroxy-cis-dodec-5-enoyl-[acyl-carrier protein] in the cytosol_0. 3-oxoacyl-[acyl-carrier-protein] reductase (n-C12:1) (EC 1.1.1.100), encoded by ACZ81_RS05950 or ACZ81_RS08565 or ACZ81_RS12200 or ACZ81_RS07930.
- ATP + Adenylylselenate ⇌ ADP + H+ + 3'-Phosphoadenylylselenate in the cytosol_0. ATP:adenylylsulfate 3'-phosphotransferase (EC 2.7.1.25), encoded by ACZ81_RS06090.
- 2 H+ + phosphatidylserine didodecanoyl → CO2 + phosphatidylethanolamine didodecanoyl in the cytosol_0. Phosphatidylserine decarboxylase (n-C12:0) (EC 4.1.1.65), encoded by ACZ81_RS02180.
- NAD + Secondary alcohol ⇌ NADH + H+ + Ketone in the cytosol_0. Secondary_alcohol:NAD+ oxidoreductase (EC 1.1.1.1), encoded by ACZ81_RS11285 or ACZ81_RS02770 or ACZ81_RS15785.
- ATP + CoA + fa12 → PPi + AMP + fa12coa in the cytosol_0. FACOAL170(anteiso) (EC 6.2.1.3), encoded by ACZ81_RS03410 or ACZ81_RS11530 or ACZ81_RS12595.
- NADH + H+ + trans-3-cis-9-palmitoleoyl-[acyl-carrier protein] ⇌ NAD + Hexadecenoyl-ACP in the cytosol_0. enoyl-[acyl-carrier-protein] reductase (NADH) (n-C16:1) (EC 1.3.1.9), encoded by ACZ81_RS16715.
- Malonyl-acyl-carrierprotein- + Hexadecenoyl-ACP → CO2 + ACP + 3-oxo-cis-vacc-11-enoyl-[acyl-carrier protein] in the cytosol_0. 3-oxoacyl-[acyl-carrier-protein] synthase (n-C18:1) (EC 2.3.1.41), encoded by ACZ81_RS12335.
- NADPH + H+ + 3-oxo-cis-vacc-11-enoyl-[acyl-carrier protein] ⇌ NADP + (R)-3-hydroxy-cis-vacc-11-enoyl-[acyl-carrier protein] in the cytosol_0. 3-oxoacyl-[acyl-carrier-protein] reductase (n-C18:1) (EC 1.1.1.100), encoded by ACZ81_RS08565 or ACZ81_RS12200 or ACZ81_RS05950 or ACZ81_RS07930.
- NAD + GTP → NADP + GDP + H+ in the cytosol_0. NAD kinase (GTP) (EC 2.7.1.23), encoded by ACZ81_RS06990.
- H2O + 5'-Ribonucleotide → Phosphate + H+ + Ribonucleoside in the cytosol_0. 5'-ribonucleotide phosphohydrolase (EC 3.1.3.31, 3.1.3.5), encoded by ACZ81_RS19360.
- 2 H+ + Dianteisopentadecanoylphosphatidylserine → CO2 + Dianteisopentadecanoylphosphatidylethanolamine in the cytosol_0. anteisopentadecanoyl-phosphatidylserine decarboxylase (EC 4.1.1.65), encoded by ACZ81_RS02180.
- H2O + Formyl-L-methionyl peptide ⇌ Formate + H+ + Methionyl peptide in the cytosol_0. Formyl-L-methionyl peptide amidohydrolase (EC 3.5.1.88, EC-3.5.1.88), encoded by ACZ81_RS00100.
- H2O + N-Benzylformamide ⇌ Formate + Benzylamine in the cytosol_0. N-benzylformamide amidohydrolase (EC 3.5.1.91), encoded by ACZ81_RS16495.
- NADP + Phosphate + L-Glutamate1-semialdehyde ⇌ NADPH + L-Glutamyl 1-phosphate in the cytosol_0. (S)-4-Amino-5-oxopentanoate:NADP+ 5-oxidoreductase (EC 1.2.1.41), encoded by ACZ81_RS09465.
- NADPH + H+ + flavodoxin (oxidized) ⇌ NADP + flavodoxin (reduced) in the cytosol_0. flavodoxin reductase (NADPH) (EC 1.18.1.2), encoded by ACZ81_RS12805.
- ATP + Phosphate ⇌ ADP + PPi in the cytosol_0. polyphosphate kinase (EC 2.7.4.1), encoded by ACZ81_RS04015.
- NADP + GDP-L-rhamnose ⇌ NADPH + H+ + GDP-4-oxo-L-rhamnose in the cytosol_0. dTDP-6-deoxy-L-mannose:NADP+ 4-oxidoreductase (EC 1.1.1.133), encoded by ACZ81_RS17045.
- 2 H+ + phosphatidylserine dihexadec-9-enoyl → CO2 + phosphatidylethanolamine dihexadec-9enoyl in the cytosol_0. Phosphatidylserine decarboxylase (n-C16:1) (EC 4.1.1.65), encoded by ACZ81_RS02180.
- 3 O2 + 6-(2-Amino-2-carboxyethyl)-7,8-dioxo-7,8-dihydroquinoline-2,4- dicarboxylate → 2 H2O + 2 H2O2 + H+ + Pyrroloquinoline-quinone in the cytosol_0. 6-(2-Amino-2-carboxyethyl)-7,8-dioxo-7,8-dihydroquinoline-2,4- (EC 1.3.3.11), encoded by ACZ81_RS15935.
- H2O + Dinucleotide ⇌ 2 Mononucleotide in the cytosol_0. Dinucleotide nucleotidohydrolase (EC 3.6.1.9), encoded by ACZ81_RS01140.
- ATP + 1,2-Diisohexadecanoyl-sn-glycerol → ADP + 1,2-diisohexadecanoyl-sn-glycerol 3-phosphate in the cytosol_0. isohexadecanoyl-Diacylglycerol kinase (EC 2.7.1.107), encoded by ACZ81_RS03960.
- H2O + 2-Acyl-sn-glycero-3-phosphoglycerol tetradec-7-enoyl → H+ + Glycerophosphoglycerol + tetradecenoate in the cytosol_0. Lysophospholipase L2 (2-acylglycerophosphoglycerol, n-C14:1) (EC 3.1.1.5), encoded by ACZ81_RS02100.
- ATP + 1,2-Diacyl-sn-glycerol dioctadecanoyl → ADP + 1,2-dioctadecanoyl-sn-glycerol 3-phosphate in the cytosol_0. diacylglycerol kinase (n-C18:0) (EC 2.7.1.107), encoded by ACZ81_RS03960.
- H2O + DGDG ⇌ Galactose + MGDG in the cytosol_0. alpha galactosidase putative melibiase putative alpha D galactoside galactohydrolase putative (EC 3.2.1.22), encoded by ACZ81_RS01000.
- H2O + GM1 ⇌ Galactose + GM2 in the cytosol_0. glycosyl hydrolase family 35 protein (EC 3.2.1.23), encoded by ACZ81_RS01185.
- H2O + Digalactosylceramide ⇌ Galactose + Cerebroside in the cytosol_0. alpha galactosidase putative melibiase putative alpha D galactoside galactohydrolase putative (EC 3.2.1.22), encoded by ACZ81_RS01000.
- H2O + N-D-Ribosylpyrimidine ⇌ H+ + D-Ribose + Pyrimidine in the cytosol_0. pyrimidine nucleoside ribohydrolase (EC 3.2.2.8), encoded by ACZ81_RS14570.
- H2O + Lactose-6-phosphate → Phosphate + LACT in the cytosol_0. glycosyl hydrolase family 35 protein (EC 3.2.1.23), encoded by ACZ81_RS01185.
- H2O + LACT → beta D-Galactose + ALPHA-D-GLUCOSE in the cytosol_0. Lactose galactohydrolase (EC 3.2.1.108, 3.2.1.23), encoded by ACZ81_RS01185.
- NADPH + Acetoacetyl-ACP ⇌ NADP + (R)-3-Hydroxyacyl-[acyl-carrier protein] in the cytosol_0. 3-oxoacyl-[acyl-carrier-protein] reductase (n-C4:0) (EC 1.1.1.100), encoded by ACZ81_RS07930 or ACZ81_RS12200 or ACZ81_RS08565 or ACZ81_RS05950.
- 12 NADPH + 12 H+ + 6 Malonyl-acyl-carrierprotein- + Fatty Acid (n-C5:0 ACP) → 6 H2O + 12 NADP + 6 CO2 + 6 ACP + heptadecanoyl-ACP (n-C17:0ACP) in the cytosol_0. b-ketoacyl synthetase (C17:0) (EC 2.3.1.41), encoded by ACZ81_RS12335.
- Starch ⇌ Dextrin in the cytosol_0. alpha-amylase (EC 3.2.1.1), encoded by ACZ81_RS12660 or ACZ81_RS11280.
- 2 H+ + Diisopentadecanoylphosphatidylserine → CO2 + Diisopentadecanoylphosphatidylethanolamine in the cytosol_0. isopentadecanoyl-phosphatidylserine decarboxylase (EC 4.1.1.65), encoded by ACZ81_RS02180.
- ATP + D-Fructose → ADP + H+ + D-fructose-6-phosphate in the cytosol_0. ATP:D-fructose 6-phosphotransferase (EC 2.7.1.1, 2.7.1.4), encoded by ACZ81_RS18205.
- H2O + Myristoyl-CoA → CoA + H+ + Myristic acid in the cytosol_0. myristoyl CoA hydrolase (EC 3.1.2.2), encoded by ACZ81_RS06835.
- 2 H+ + phosphatidylserine dihexadecanoyl → CO2 + phosphatidylethanolamine dihexadecanoyl in the cytosol_0. Phosphatidylserine decarboxylase (n-C16:0) (EC 4.1.1.65), encoded by ACZ81_RS02180.
- 6 NADPH + 6 H+ + 3 Malonyl-acyl-carrierprotein- + Iso-C7:0 ACP → 3 H2O + 6 NADP + 3 CO2 + 3 ACP + Iso-C13:0 ACP in the cytosol_0. b-ketoacyl synthetase (Iso-C13:0) (EC 2.3.1.41), encoded by ACZ81_RS12335.
- H2O + 5-Hydroxyisourate → CO2 + H+ + (R)-Allantoin in the cytosol_0. rxn04132, encoded by unknown gene.
- NADH + 2 O2 + 2 NO → NAD + H+ + 2 Nitrate in the cytosol_0. nitric oxide, NAD(P)H2:oxygen oxidoreductase (EC 1.14.12.17), encoded by ACZ81_RS20290.
- H2O + H+ + Methacrylyl-CoA ⇌ 3-Hydroxyisobutyryl-CoA in the cytosol_0. Enoyl CoA hydratase (EC 4.2.1.17), encoded by ACZ81_RS08710 or ACZ81_RS14040.
- NADH + H+ + trans-3-cis-11-vacceoyl-[acyl-carrier protein] ⇌ NAD + Octadecenoyl-ACP in the cytosol_0. enoyl-[acyl-carrier-protein] reductase (NADH) (n-C18:1) (EC 1.3.1.9), encoded by ACZ81_RS16715.
- 10 NADPH + 10 H+ + 5 Malonyl-acyl-carrierprotein- + Iso-C7:0 ACP → 5 H2O + 10 NADP + 5 CO2 + 5 ACP + Iso-C17:0 ACP in the cytosol_0. b-ketoacyl synthetase (Iso-C17:0) (EC 2.3.1.41), encoded by ACZ81_RS12335.
- 5-10-Methylenetetrahydrofolate + FADH2 ⇌ FAD + H+ + 5-Methyltetrahydrofolate in the cytosol_0. methylenetetrahydrofolate reductase 1 MTHFR1 (EC 1.5.1.20, 1.7.99.5), encoded by ACZ81_RS17710.
- H+ + Alkylamine + Protein glutamine ⇌ NH3 + Protein N5-alkylglutamine in the cytosol_0. Protein-glutamine:amine gamma-glutamyltransferase (EC 2.3.2.13), encoded by ACZ81_RS07400.
- H2O + dIMP → Phosphate + Deoxyinosine in the cytosol_0. 5'-nucleotidase (dIMP) (EC 3.1.3.5), encoded by ACZ81_RS19360.
- H2O + Se-Adenosylselenohomocysteine ⇌ Adenosine + Selenohomocysteine in the cytosol_0. Se-Adenosylselenohomocysteine hydrolase (EC 3.3.1.1), encoded by ACZ81_RS15875.
- dTDPglucose ⇌ dTDP-galactose in the cytosol_0. dTDPglucose 4-epimerase (EC 5.1.3.2), encoded by ACZ81_RS04670.
- PPi + H+ + AICAR ⇌ PRPP + C04051 in the cytosol_0. adenine phosphoribosyltransferase (EC 2.4.2.7), encoded by ACZ81_RS12820.
- H2O + 2-Acyl-sn-glycero-3-phosphoethanolamine tetradec-7-enoyl → H+ + Glycerophosphoethanolamine + tetradecenoate in the cytosol_0. Lysophospholipase L2 (2-acylglycerophosphoethanolamine, n-C14:1) (EC 3.1.1.5), encoded by ACZ81_RS02100.
- ATP + [Isocitrate dehydrogenase (NADP+)] → ADP + [Isocitrate dehydrogenase (NADP+)] phosphate in the cytosol_0. ATP:[isocitrate dehydrogenase (NADP+)] phosphotransferase (EC 2.7.11.5), encoded by ACZ81_RS15125.
- Protein L-cysteine + DNA containing 6-O-methylguanine ⇌ Protein S-methyl-L-cysteine + DNA containing guanine in the cytosol_0. DNA-6-O-methylguanine:protein-L-cysteine S-methyltransferase (EC 2.1.1.63), encoded by ACZ81_RS18875.
- Propionyl-CoA + Chenodeoxyglycocholoyl-CoA → CoA + 3alpha,7alpha-Dihydroxy-5beta-24-oxocholestanoyl-CoA in the cytosol_0. acetyl CoA C acyltransferase putative 3 ketoacyl CoA thiolase putative (EC 2.3.1.16), encoded by ACZ81_RS06155 or ACZ81_RS02645 or ACZ81_RS08655.
- 2 H+ + Diisotetradecanoylphosphatidylserine → CO2 + Diisotetradecanoylphosphatidylethanolamine in the cytosol_0. isotetradecanoyl-phosphatidylserine decarboxylase (EC 4.1.1.65), encoded by ACZ81_RS02180.
- ATP + CoA + fa1 → PPi + AMP + fa1coa in the cytosol_0. FACOAL140(ISO) (EC 6.2.1.3), encoded by ACZ81_RS03410 or ACZ81_RS12595 or ACZ81_RS11530.
- H+ + Benzylpenicilloic acid ⇌ H2O + Penicillin G in the cytosol_0. rxn11599 (EC 3.5.2.6), encoded by ACZ81_RS18885.
- H2O + Penicillin G ⇌ PACT + 6-Aminopenicillanate in the cytosol_0. Penicillin amidohydrolase (EC 3.5.1.11), encoded by ACZ81_RS08135.
- NADPH + 2 O2 + 2 NO → NADP + H+ + 2 Nitrate in the cytosol_0. nitric oxide, NADPH2:oxygen oxidoreductase (EC 1.14.12.17), encoded by ACZ81_RS20290.
- NADH + H+ + trans-3-cis-7-myristoleoyl-[acyl-carrier protein] ⇌ NAD + Tetradecenoyl-ACP in the cytosol_0. enoyl-[acyl-carrier-protein] reductase (NADH) (n-C14:1) (EC 1.3.1.9), encoded by ACZ81_RS16715.
- Malonyl-acyl-carrierprotein- + Tetradecenoyl-ACP → CO2 + ACP + 3-oxo-cis-palm-9-eoyl-[acyl-carrier protein] in the cytosol_0. 3-oxoacyl-[acyl-carrier-protein] synthase (n-C16:1) (EC 2.3.1.41), encoded by ACZ81_RS12335.
- NADPH + H+ + 3-oxo-cis-palm-9-eoyl-[acyl-carrier protein] ⇌ NADP + (R)-3-hydroxy-cis-palm-9-eoyl-[acyl-carrier protein] in the cytosol_0. 3-oxoacyl-[acyl-carrier-protein] reductase (n-C16:1) (EC 1.1.1.100), encoded by ACZ81_RS07930 or ACZ81_RS05950 or ACZ81_RS08565 or ACZ81_RS12200.
- 10 NADPH + 10 H+ + 5 Malonyl-acyl-carrierprotein- + Iso-C6:0 ACP → 5 H2O + 10 NADP + 5 CO2 + 5 ACP + Iso-C16:0 ACP in the cytosol_0. b-ketoacyl synthetase (Iso-C16:0) (EC 2.3.1.41), encoded by ACZ81_RS12335.
- H2O + Glycerone-phosphate → Phosphate + Glycerone in the cytosol_0. Glycerone phosphate phosphohydrolase (alkaline optimum) (EC 3.1.3.1, 3.1.3.2), encoded by ACZ81_RS17380 or ACZ81_RS13675.
- H2O + NAD + Long-chain aldehyde ⇌ NADH + 2 H+ + Long-chain carboxylate in the cytosol_0. long-chain-aldehyde:NAD+ oxidoreductase (EC 1.2.1.48), encoded by ACZ81_RS15990.
- ATP + CoA + fa11 → PPi + AMP + fa11coa in the cytosol_0. FACOAL170(ISO) (EC 6.2.1.3), encoded by ACZ81_RS03410 or ACZ81_RS11530 or ACZ81_RS12595.
- NADH + H+ + trans-3-cis-5-dodecenoyl-[acyl-carrier protein] ⇌ NAD + cis-dodec-5-enoyl-[acyl-carrier protein] in the cytosol_0. enoyl-[acyl-carrier-protein] reductase (NADH) (n-C12:1) (EC 1.3.1.9), encoded by ACZ81_RS16715.
- Malonyl-acyl-carrierprotein- + cis-dodec-5-enoyl-[acyl-carrier protein] → CO2 + ACP + 3-oxo-cis-myristol-7-eoyl-[acyl-carrier protein] in the cytosol_0. 3-oxoacyl-[acyl-carrier-protein] synthase (n-C14:1) (EC 2.3.1.41), encoded by ACZ81_RS12335.
- NADPH + H+ + 3-oxo-cis-myristol-7-eoyl-[acyl-carrier protein] ⇌ NADP + (R)-3-hydroxy-cis-myristol-7-eoyl-[acyl-carrier protein] in the cytosol_0. 3-oxoacyl-[acyl-carrier-protein] reductase (n-C14:1) (EC 1.1.1.100), encoded by ACZ81_RS12200 or ACZ81_RS08565 or ACZ81_RS05950 or ACZ81_RS07930.
- ATP + CoA + fa1 → PPi + AMP + Iso-C14:0 CoA in the cytosol_0. fatty-acid--CoA ligase (Iso-C14:0) (EC 6.2.1.3), encoded by ACZ81_RS11530 or ACZ81_RS12595 or ACZ81_RS03410.
- 2 H+ + Dianteisoheptadecanoylphosphatidylserine → CO2 + Dianteisoheptadecanoylphosphatidylethanolamine in the cytosol_0. anteisoheptadecanoyl-phosphatidylserine decarboxylase (EC 4.1.1.65), encoded by ACZ81_RS02180.
- H2O + H+ + L-2-Lysophosphatidylethanolamine → Glycerophosphoethanolamine + ocdca in the cytosol_0. Lysophospholipase L1 (2-acylglycerophosphoethanolamine, n-C18:0) (periplasm) (EC 3.1.1.5), encoded by ACZ81_RS02100.
- H2O + H+ + N-Carbamoyl-D-amino acid → CO2 + NH3 + D-Amino acid in the cytosol_0. N -Carbamoyl-D-amino acid amidohydrolase (EC 3.5.1.77), encoded by ACZ81_RS18160.
- H2O + H+ + N-Carbamoyl-L-amino acid → CO2 + NH3 + L-Amino acid in the cytosol_0. N-carbamoyl-L-amino acid amidohydrolase (EC 3.5.1.87), encoded by ACZ81_RS07880.
- 5-10-Methylenetetrahydrofolate + dUMP + FMNH2 ⇌ FMN + H+ + Tetrahydrofolate + dTMP in the cytosol_0. TMDSf (EC 2.1.1.45), encoded by ACZ81_RS02825.
- CoA + 3-Oxostearoyl-CoA ⇌ Acetyl-CoA + H+ + Palmitoyl-CoA in the cytosol_0. 3-ketoacyl-CoA thiolase (EC 2.3.1.16), encoded by ACZ81_RS06155 or ACZ81_RS08655 or ACZ81_RS02645.
- Acetyl-CoA + Maltose → CoA + Acetyl-maltose in the cytosol_0. Acetyl-CoA:maltose O-acetyltransferase (EC 2.3.1.79), encoded by ACZ81_RS06950.
- 15 NADPH + Acetyl-CoA + 22 H+ + 8 Malonyl-CoA → octadecenoate + 15 NADP + 9 CoA + 8 CO2 + 7 H2O in the cytosol_0. b-ketoacyl synthetase (n-C18:1), encoded by unknown gene.
- ATP + CoA + fa3 → PPi + AMP + fa3coa in the cytosol_0. FACOAL150(ISO) (EC 6.2.1.3), encoded by ACZ81_RS11530 or ACZ81_RS12595 or ACZ81_RS03410.
- NADP + R-CHOH-R' ⇌ NADPH + H+ + R-CO-R' in the cytosol_0. Secondary alcohol NADP plus oxidoreductase (EC 1.1.1.184), encoded by ACZ81_RS18510.
- 2 H+ + phosphatidylserine ditetradec-7-enoyl → CO2 + phosphatidylethanolamine ditetradec-7-enoyl in the cytosol_0. Phosphatidylserine decarboxylase (n-C14:1) (EC 4.1.1.65), encoded by ACZ81_RS02180.
- 2-Isopropylmalate ⇌ 3-Isopropylmalate in the cytosol_0. 3-isopropylmalate dehydratase (EC 4.2.1.33), encoded by ACZ81_RS04550 or ACZ81_RS04555.
- NAD + 3-Isopropylmalate → NADH + CO2 + 4MOP in the cytosol_0. 3-isopropylmalate dehydrogenase (EC 1.1.1.85), encoded by ACZ81_RS04560.
- H2O + 2 NAD + L-Histidinol ⇌ 2 NADH + 3 H+ + L-Histidine in the cytosol_0. L-Histidinol:NAD+ oxidoreductase (EC 1.1.1.23), encoded by ACZ81_RS12710.
- 10 NADPH + 10 H+ + 5 Malonyl-acyl-carrierprotein- + Fatty Acid (n-C5:0 ACP) → 5 H2O + 10 NADP + 5 CO2 + 5 ACP + pentadecanoyl-ACP (n-C15:0ACP) in the cytosol_0. b-ketoacyl synthetase (C15:0) (EC 2.3.1.41), encoded by ACZ81_RS12335.
- H2O + 2-tetradec-7-enoyl-sn-glycerol 3-phosphate → 2 H+ + Glycerol-3-phosphate + tetradecenoate in the cytosol_0. Lysophospholipase L2 (2-acylglycerophosphotidate, n-C14:1) (EC 3.1.1.5), encoded by ACZ81_RS02100.
- Base Q + tRNA guanine ⇌ H+ + Guanine + tRNA queuine in the cytosol_0. tRNA-guanine:queuine tRNA-ribosyltransferase (EC 2.4.2.29), encoded by ACZ81_RS13595.
- ATP + 1,2-Diacyl-sn-glycerol didodecanoyl → ADP + 1,2-didodecanoyl-sn-glycerol 3-phosphate in the cytosol_0. diacylglycerol kinase (n-C12:0) (EC 2.7.1.107), encoded by ACZ81_RS03960.
- H2O + N-Substituted aminoacyl-tRNA ⇌ H+ + tRNA + N-Substituted amino acid in the cytosol_0. Aminoacyl-tRNA aminoacylhydrolase (EC 3.1.1.29), encoded by ACZ81_RS18745 or ACZ81_RS07285.
- 3 O2 + 2 3-Hydroxyanthranilate → 3 H2O2 + Cinnavalininate in the cytosol_0. Hydorogen-peroxide:hydrogen-peroxide oxidoreductase (EC 1.11.1.6), encoded by ACZ81_RS02015 or ACZ81_RS11995 or ACZ81_RS16920.
- NADPH + H+ + GDP-4-keto-6-L-deoxygalactose ⇌ NADP + GDP-L-fucose in the cytosol_0. rxn04866 (EC 1.1.1.271), encoded by ACZ81_RS17085.
- 3 H+ + H2CO3 + Cyanate → 2 CO2 + NH3 in the cytosol_0. Cyanate aminohydrolase (EC 4.2.1.104), encoded by ACZ81_RS07385.
- ATP + NH3 + Undecaprenyl-diphospho-N-acetylmuramoyl--N-acetylglucosamine-L-ala-D-glu-meso-2-6-diaminopimeloyl-D-ala-D-ala → ADP + Phosphate + H+ + Undecaprenyl-diphospho-N-acetylmuramoyl-(N-acetylglucosamine)-L-alanyl-D-glutaminyl-meso-2,6-diaminopimeloyl-D-alanyl-D-alanine in the cytosol_0. Undecaprenyl-diphospho-N-acetylmuramoyl-(N-acetylglucosamine)- (EC 6.3.1.2), encoded by ACZ81_RS15550.
- 2 H+ + phosphatidylserine dioctadec-11-enoyl → CO2 + phosphatidylethanolamine dioctadec-11-enoyl in the cytosol_0. Phosphatidylserine decarboxylase (n-C18:1) (EC 4.1.1.65), encoded by ACZ81_RS02180.
- NADH + H+ + Menaquinone 7 ⇌ NAD + mql7 in the cytosol_0. quinone reductase (EC 1.6.5.2, 1.6.5.3), encoded by ACZ81_RS05775 or ACZ81_RS10795 or ACZ81_RS07735 or ACZ81_RS08980.
- H+ + phosphatidylserine (Ecoli) → CO2 + Phosphatidylethanolamine (Ecoli) in the cytosol_0. Phosphatidylserine decarboxylase (Ecoli) (EC 4.1.1.65), encoded by ACZ81_RS02180.
- ATP + CoA + fa4 → PPi + AMP + Anteiso-C15:0 CoA in the cytosol_0. fatty-acid--CoA ligase (anteiso-C15:0) (EC 6.2.1.3), encoded by ACZ81_RS03410 or ACZ81_RS11530 or ACZ81_RS12595.
- H2O + 5-Hydroxyisourate → CO2 + H+ + Allantoin in the cytosol_0. rxn04133, encoded by unknown gene.
- H2O + 2-Aminobut-2-enoate ⇌ NH3 + 2-Oxobutyrate in the cytosol_0. 2-Aminobut-2-enoate aminohydrolase (spontaneous) (EC 4.4.1.1, 4.4.1.11, 4.4.1.2), encoded by ACZ81_RS11050.
- NADP + Shikimate ⇌ NADPH + H+ + 5-Dehydroshikimate in the cytosol_0. Shikimate:NADP+ 5-oxidoreductase (EC 1.1.1.25), encoded by ACZ81_RS00145.
- 2 H+ + Diisoheptadecanoylphosphatidylserine → CO2 + Diisoheptadecanoylphosphatidylethanolamine in the cytosol_0. isoheptadecanoyl-phosphatidylserine decarboxylase (EC 4.1.1.65), encoded by ACZ81_RS02180.
- UTP + Sedoheptulose7-phosphate → UDP + H+ + Sedoheptulose 1,7-bisphosphate in the cytosol_0. UTP:Sedoheptulose 7-phosphate 1-phosphotransferase (EC 2.7.1.11), encoded by ACZ81_RS10020.
- ATP + L-Lysine + tRNA(Lys) → PPi + AMP + H+ + L-Lysine-tRNA (Lys) in the cytosol_0. Lysyl-tRNA synthetase (EC 6.1.1.6), encoded by ACZ81_RS05810.
- CTP + N-Acylneuraminate → PPi + H+ + CMP-N-acylneuraminate in the cytosol_0. CTP:N-acylneuraminate cytidylyltransferase (EC 2.7.7.43), encoded by ACZ81_RS05095.
- NADH + H+ + trans-octadec-2-enoyl-[acyl-carrier protein] ⇌ NAD + Octadecanoyl-ACP in the cytosol_0. enoyl-[acyl-carrier-protein] reductase (NADH) (n-C18:0) (EC 1.3.1.9), encoded by ACZ81_RS16715.
- ATP + N-Acyl-D-mannosamine → ADP + N-Acyl-D-mannosamine 6-phosphate in the cytosol_0. ATP:N-acyl-D-mannosamine 6-phosphotransferase (EC 2.7.1.60), encoded by ACZ81_RS18210.
- Isopentenyldiphosphate + ditrans,dicis-Pentaprenyl diphosphate → PPi + H+ + ditrans,tricis-Hexaprenyl diphosphate in the cytosol_0. ditrans,dicis-pentaprenyl-diphosphate:isopentenyl-diphosphatepentaprenylcistransferase (EC 2.5.1.-, 2.5.1.31), encoded by ACZ81_RS04850.
- Isopentenyldiphosphate + ditrans,tricis-Hexaprenyl diphosphate → PPi + H+ + ditrans,tetracis-Heptaprenyl diphosphate in the cytosol_0. ditrans,tricis-hexaprenyl-diphosphate:isopentenyl-diphosphatehexaprenylcistransferase (EC 2.5.1.-, 2.5.1.31), encoded by ACZ81_RS04850.
- Isopentenyldiphosphate + ditrans,tetracis-Heptaprenyl diphosphate → PPi + H+ + ditrans,pentacis-Octaprenyl diphosphate in the cytosol_0. ditrans,tetracis-heptaprenyl-diphosphate:isopentenyl-diphosphateheptaprenylcistransferase (EC 2.5.1.-, 2.5.1.31), encoded by ACZ81_RS04850.
- Isopentenyldiphosphate + ditrans,pentacis-Octaprenyl diphosphate → PPi + H+ + ditrans,hexacis-Nonaprenyl diphosphate in the cytosol_0. ditrans,pentacis-octaprenyl-diphosphate:isopentenyl-diphosphateoctaprenylcistransferase (EC 2.5.1.-, 2.5.1.31), encoded by ACZ81_RS04850.
- 8 NADPH + 8 H+ + 4 Malonyl-acyl-carrierprotein- + Iso-C6:0 ACP → 4 H2O + 8 NADP + 4 CO2 + 4 ACP + Iso-C14:0 ACP in the cytosol_0. b-ketoacyl synthetase (Iso-C14:0) (EC 2.3.1.41), encoded by ACZ81_RS12335.
- 8 NADPH + 8 H+ + 4 Malonyl-acyl-carrierprotein- + Iso-C7:0 ACP → 4 H2O + 8 NADP + 4 CO2 + 4 ACP + iso-C15:0 ACP in the cytosol_0. b-ketoacyl synthetase (Iso-C15:0) (EC 2.3.1.41), encoded by ACZ81_RS12335.
- NADH + H+ + Ubiquinone-6 ⇌ NAD + Ubiquinol-6 in the cytosol_0. Complex I dehydrogenase (EC 1.6.5.2, 1.6.5.3, 1.6.5.9), encoded by ACZ81_RS08980 or ACZ81_RS07735 or ACZ81_RS10795 or ACZ81_RS05775.
- CTP + Sedoheptulose7-phosphate → H+ + CDP + Sedoheptulose 1,7-bisphosphate in the cytosol_0. CTP:Sedoheptulose 7-phosphate 1-phosphotransferase (EC 2.7.1.11), encoded by ACZ81_RS10020.
- ATP + PPi + H+ ⇌ ADP + Triphosphate in the cytosol_0. polyphosphate kinase (EC 2.7.4.1), encoded by ACZ81_RS04015.
- H2O + Triphosphate → Phosphate + PPi + 2 H+ in the cytosol_0. Triphosphate phosphohydrolase (EC 3.6.1.1, 3.6.1.25), encoded by ACZ81_RS00895.
- 2 ATP + Reduced-Flavoproteins + 2 Cbi(II) ⇌ 3 H+ + 2 Triphosphate + 2 Adenosyl cobinamide + Oxidized-Flavoproteins in the cytosol_0. rxn42230_c0 (EC 2.5.1.17), encoded by ACZ81_RS08145.
- H2O + S-(2-Hydroxyacyl)glutathione ⇌ GSH + 2-Hydroxy carboxylate in the cytosol_0. S-(2-Hydroxyacyl)glutathione hydrolase (EC 3.1.2.6), encoded by ACZ81_RS12140 or ACZ81_RS04355 or ACZ81_RS10320 or ACZ81_RS16185 or ACZ81_RS16650 or ACZ81_RS16505.
- NAD + 2 GSH ⇌ NADH + H+ + Oxidized glutathione in the cytosol_0. glutathione:NAD+ oxidoreductase (EC 1.8.1.7), encoded by ACZ81_RS17550.
- ATP + 1,2-Diacyl-sn-glycerol ditetradecanoyl → ADP + 1,2-ditetradecanoyl-sn-glycerol 3-phosphate in the cytosol_0. diacylglycerol kinase (n-C14:0) (EC 2.7.1.107), encoded by ACZ81_RS03960.
- ATP + CoA + Fatty acid (Anteiso-C17:1) → PPi + AMP + H+ + Anteiso-C17:1 CoA in the cytosol_0. fatty-acid--CoA ligase (anteiso-C17:1) (EC 6.2.1.3), encoded by ACZ81_RS12595 or ACZ81_RS11530 or ACZ81_RS03410.
- NAD + 4-(Phosphonooxy)-threonine → NADH + CO2 + 3-Amino-2-oxopropyl phosphate in the cytosol_0. 4-(phosphonooxy)threonine:NAD oxidoreductase (EC 1.1.1.262), encoded by ACZ81_RS03495.
- ATP + 1,2-Diacyl-sn-glycerol dihexadec-9-enoyl → ADP + 1,2-dihexadec-9-enoyl-sn-glycerol 3-phosphate in the cytosol_0. diacylglycerol kinase (n-C16:1) (EC 2.7.1.107), encoded by ACZ81_RS03960.
- H2O + Oxamate → NH3 + Oxalate in the cytosol_0. oxalate aminohydrolase (EC 3.5.1.-, 3.5.1.126), encoded by ACZ81_RS07895.
- Lipid IV(A) + Undecaprenyl phosphate alpha-L-Ara4N ⇌ (2Z,6Z,10Z,14Z,18Z,22Z,26Z,30Z,34E,38E)-3,7,11,15,19,23,27,31,35,39,43-undecamethyltetratetraconta-2,6,10,14,18,22,26,30,34,38,42-undecaen-1-yl phosphate + Lipid IIA in the cytosol_0. 4 amino 4 deoxy alpha L arabinopyranosyl ditrans octacis undecaprenyl phosphate lipid IVA 4 amino 4 deoxy beta L arabinopyranosyltransferase (EC 2.4.2.43), encoded by ACZ81_RS03610.
- kdo2-lipid a + Undecaprenyl phosphate alpha-L-Ara4N ⇌ (2Z,6Z,10Z,14Z,18Z,22Z,26Z,30Z,34E,38E)-3,7,11,15,19,23,27,31,35,39,43-undecamethyltetratetraconta-2,6,10,14,18,22,26,30,34,38,42-undecaen-1-yl phosphate + alpha-Kdo-(2->4)-alpha-Kdo-(2->6)-[4-P-L-Ara4N]-lipid A in the cytosol_0. 4-amino-4-deoxy-alpha-L-arabinopyranosyl ditrans,octacis-undecaprenyl phosphate:KDO2-lipid A 4-amino-4-deoxy-alpha-L-arabinopyranosyltransferase (EC 2.4.2.43), encoded by ACZ81_RS03610.
- NAD + L-Threonine ⇌ NADH + CO2 + Aminoacetone in the cytosol_0. rxn45276_c0 (EC 1.1.1.103), encoded by ACZ81_RS00315 or ACZ81_RS14375 or ACZ81_RS08370.
- Carbamoylphosphate + 2,5-Diaminopentanoate ⇌ Phosphate + H+ + Citrulline in the cytosol_0. ornithine carbamoyltransferase (EC 2.1.3.3), encoded by ACZ81_RS02050.
- NADP + 6-O-phosphonato-alpha-D-glucopyranose ⇌ NADPH + H+ + 6-phospho-D-glucono-1-5-lactone in the cytosol_0. D-glucose-6-phosphate:NADP+ 1-oxidoreductase (EC 1.1.1.49), encoded by ACZ81_RS11755.
- H2O + cdiGMP ⇌ H+ + 5'-Phosphoguanylyl(3'->5')guanosine in the cytosol_0. cyclic bis(3->5')diguanylate 3-guanylylhydrolase (EC 3.1.4.52), encoded by ACZ81_RS17755 or ACZ81_RS17840 or ACZ81_RS17750 or ACZ81_RS08410.
- Enterobactin + fe3 → Fe-enterochlin in the extracellular_0. enterobactin Fe(III) binding (spontaneous), encoded by unknown gene.
- Nitrite + 2 H+ + 3 Menaquinol 8 → NH3 + 3 Menaquinone 8 + 2 H2O in the cytosol_0. nitrite Reductase (Menaquinole-8, periplasm), encoded by unknown gene.
- → Protein biosynthesis in the cytosol_0. Protein biosynthesis, encoded by unknown gene.
- NADH + 2-C-methyl-D-erythritol2-4-cyclodiphosphate + H+ → H2O + 1-Hydroxy-2-methyl-2-butenyl 4-diphosphate + NAD in the cytosol_0. 2C methyl D erythritol 2 4 cyclodiphosphate dehydratase, encoded by unknown gene.
- AIR + NAD + H2O → 4 H+ + NADH + 2 Formate + 4-Amino-5-phosphomethyl-2-methylpyrimidine in the cytosol_0. 4-amino-2-methyl-5-phosphomethylpyrimidine synthetase, encoded by unknown gene.
- 2 2-Octaprenylphenol + O2 → 2 2-Octaprenyl-6-hydroxyphenol in the cytosol_0. 2-octaprenylphenol hydroxylase, encoded by unknown gene.
- Dethiobiotin + ATP + 2 NAD + H2O + H2S → 2 NADH + AMP + BIOT + PPi + 3 H+ in the cytosol_0. Biotin synthase, encoded by unknown gene.
- 2-Octaprenyl-6-methoxyphenol + O2 → 2-Octaprenyl-6-methoxy-1,4-benzoquinone + H2O in the cytosol_0. 2-octaprenyl-6-methoxyphenol hydroxylase, encoded by unknown gene.
- Succinylbenzoyl-CoA → CoA + 1-4-Dihydroxy-2-naphthoate in the cytosol_0. O-Succinylbenzoyl-CoA 1,4-dihydroxy-2-naphthoate-lyase (EC 4.1.3.36), encoded by unknown gene.
- heptosyl-heptosyl-kdo2-lipidA + ATP → phospho-heptosyl-heptosyl-kdo2-lipidA + ADP + 4 H+ in the cytosol_0. LPS heptose kinase I (LPS core synthesis), encoded by unknown gene.
- ADP-L-glycero-D-manno-heptose + phospho-heptosyl-heptosyl-kdo2-lipidA → heptosyl-phospho-heptosyl-heptosyl-kdo2-lipidA + ADP in the cytosol_0. heptosyltransferase III (LPS core synthesis), encoded by unknown gene.
- heptosyl-phospho-heptosyl-heptosyl-kdo2-lipidA + ATP → H+ + ADP + phospho-heptosyl-phospho-heptosyl-heptosyl-kdo2-lipidA in the cytosol_0. LPS heptose kinase II (LPS core synthesis), encoded by unknown gene.
- CMP-KDO + phospho-heptosyl-phospho-heptosyl-heptosyl-kdo2-lipidA → CMP + H+ + kdo-phospho-heptosyl-phospho-heptosyl-heptosyl-kdo2-lipidA in the cytosol_0. 3-deoxy-D-manno-octulosonic acid transferase III (LPS core biosynthesis), encoded by unknown gene.
- dTDP-rhamnose + kdo-phospho-heptosyl-phospho-heptosyl-heptosyl-kdo2-lipidA + 4 H+ → dTDP + inner core oligosaccharide lipid A in the cytosol_0. rhamnosyltransferase I (LPS core biosynthesis), encoded by unknown gene.
- UDP-glucose + inner core oligosaccharide lipid A → 4 H+ + glucosyl-inner core oligosaccharide lipid A + UDP in the cytosol_0. glucosyltransferase I (LPS core synthesis), encoded by unknown gene.
- glucosyl-inner core oligosaccharide lipid A + UDP-glucose → galactosyl-glucosyl-inner core oligosaccharide lipid A + UDP in the cytosol_0. galactosyltransferase I (LPS core synthesis), encoded by unknown gene.
- galactosyl-glucosyl-inner core oligosaccharide lipid A + UDP-glucose → glucosyl-galactosyl-glucosyl-inner core oligosaccharide lipid A + UDP in the cytosol_0. glucosyltransferase II (LPS core synthesis), encoded by unknown gene.
- glucosyl-galactosyl-glucosyl-inner core oligosaccharide lipid A + UDP-glucose → glucosyl-glucosyl-galactosyl-glucosyl-inner core oligosaccharide lipid A + UDP in the cytosol_0. glucosyltransferase III (LPS core synthesis), encoded by unknown gene.
- ADP-L-glycero-D-manno-heptose + glucosyl-glucosyl-galactosyl-glucosyl-inner core oligosaccharide lipid A → core oligosaccharide lipid A + ADP in the cytosol_0. heptosyltransferase IV (LPS core synthesis), encoded by unknown gene.
- 5-Amino-6--5-phosphoribitylaminouracil + 4--1-D-Ribitylamino-5-aminouracil → 2 6-7-Dimethyl-8--1-D-ribityllumazine + Phosphate in the cytosol_0. riboflavin synthase alpha chain, encoded by unknown gene.
- → DNA replication in the cytosol_0. DNA replication, encoded by unknown gene.
- → RNA transcription in the cytosol_0. RNA transcription, encoded by unknown gene.